C_saccharolyticum (behzadk/ParaGEM): Transport, Inner Membrane
Organism: an organism or community that the file does not name
105 reactions and 85 genes.
The model file names no subsystems; reactions are grouped by the subsystem or pathway that their identifiers have in BiGG, VMH, KEGG or MetaCyc, so a group may be only a fragment of its pathway.

- 1,2-Diacyl-sn-glycerol (dihexadec-9-enoyl, n-C16:1) [periplasm] -> 1,2-Diacyl-sn-glycerol (dihexadec-9-enoyl, n-C16:1) [cytosol]. 1,2 diacylglycerol transport via flipping (periplasm to cytoplasm, n-C16:1), no gene assigned.
- 1,2-Diacyl-sn-glycerol (dioctadecanoyl, n-C18:0) [periplasm] -> 1,2-Diacyl-sn-glycerol (dioctadecanoyl, n-C18:0) [cytosol]. 1,2 diacylglycerol transport via flipping (periplasm to cytoplasm, n-C18:0), no gene assigned.
- 2-Acyl-sn-glycero-3-phosphoethanolamine (n-C14:0) [periplasm] -> 2-Acyl-sn-glycero-3-phosphoethanolamine (n-C14:0) [cytosol]. 2-Acyl-sn-glycero-3-phosphoethanolamine (n-C14:0) transporter via facilitated diffusion (periplasm), no gene assigned.
- 2-Acyl-sn-glycero-3-phosphoethanolamine (n-C14:1) [periplasm] -> 2-Acyl-sn-glycero-3-phosphoethanolamine (n-C14:1) [cytosol]. 2-Acyl-sn-glycero-3-phosphoethanolamine (n-C14:1) transporter via facilitated diffusion (periplasm), no gene assigned.
- 2-Acyl-sn-glycero-3-phosphoethanolamine (n-C16:1) [periplasm] -> 2-Acyl-sn-glycero-3-phosphoethanolamine (n-C16:1) [cytosol]. 2-Acyl-sn-glycero-3-phosphoethanolamine (n-C16:1) transporter via facilitated diffusion (periplasm), no gene assigned.
- 2-Acyl-sn-glycero-3-phosphoethanolamine (n-C18:0) [periplasm] -> 2-Acyl-sn-glycero-3-phosphoethanolamine (n-C18:0) [cytosol]. 2-Acyl-sn-glycero-3-phosphoethanolamine (n-C18:0) transporter via facilitated diffusion (periplasm), no gene assigned.
- 2-Acyl-sn-glycero-3-phosphoethanolamine (n-C18:1) [periplasm] -> 2-Acyl-sn-glycero-3-phosphoethanolamine (n-C18:1) [cytosol]. 2-Acyl-sn-glycero-3-phosphoethanolamine (n-C18:1) transporter via facilitated diffusion (periplasm), no gene assigned.
- 2-Acyl-sn-glycero-3-phosphoglycerol (n-C14:0) [periplasm] -> 2-Acyl-sn-glycero-3-phosphoglycerol (n-C14:0) [cytosol]. 2-Acyl-sn-glycero-3-phosphoglycerol (n-C14:0) transporter via facilitated diffusion (periplasm), no gene assigned.
- 2-Acyl-sn-glycero-3-phosphoglycerol (n-C14:1) [periplasm] -> 2-Acyl-sn-glycero-3-phosphoglycerol (n-C14:1) [cytosol]. 2-Acyl-sn-glycero-3-phosphoglycerol (n-C14:1) transporter via facilitated diffusion (periplasm), no gene assigned.
- 2-Acyl-sn-glycero-3-phosphoglycerol (n-C16:0) [periplasm] -> 2-Acyl-sn-glycero-3-phosphoglycerol (n-C16:0) [cytosol]. 2-Acyl-sn-glycero-3-phosphoglycerol (n-C16:0) transporter via facilitated diffusion (periplasm), no gene assigned.
- 2-Acyl-sn-glycero-3-phosphoglycerol (n-C16:1) [periplasm] -> 2-Acyl-sn-glycero-3-phosphoglycerol (n-C16:1) [cytosol]. 2-Acyl-sn-glycero-3-phosphoglycerol (n-C16:1) transporter via facilitated diffusion (periplasm), no gene assigned.
- 2-Acyl-sn-glycero-3-phosphoglycerol (n-C18:0) [periplasm] -> 2-Acyl-sn-glycero-3-phosphoglycerol (n-C18:0) [cytosol]. 2-Acyl-sn-glycero-3-phosphoglycerol (n-C18:0) transporter via facilitated diffusion (periplasm), no gene assigned.
- H+ [periplasm] + 4-Hydroxyphenylacetate [periplasm] -> H+ [cytosol] + 4-Hydroxyphenylacetate [cytosol]. 4 hydroxyphenylacetate transport in via proton symport periplasm, encoded by ADL04971_1 or ADL05550_1.
- 5-Dehydro-D-gluconate [periplasm] + H+ [periplasm] <-> 5-Dehydro-D-gluconate [cytosol] + H+ [cytosol]. 5-Dehydro-D-gluconate transport via proton symport, reversible (periplasm), encoded by ADL06140_1.
- 4-Aminobutanoate [periplasm] + H+ [periplasm] -> 4-Aminobutanoate [cytosol] + H+ [cytosol]. 4-aminobutyrate transport in via proton symport (periplasm), encoded by ADL04359_1.
- Phosphoenolpyruvate [cytosol] + N-Acetyl-D-glucosamine [periplasm] -> N-Acetyl-D-glucosamine 6-phosphate [cytosol] + Pyruvate [cytosol]. N-Acetyl-D-glucosamine transport via PEP:Pyr PTS  (periplasm), encoded by ADL04748_1 and ADL04749_1.
- Phosphoenolpyruvate [cytosol] + N-Acetylmuramate [periplasm] -> N-acetylmuramate 6-phosphate [cytosol] + Pyruvate [cytosol]. N-acetylmuramate transport via PEP:Pyr PTS (periplasm), no gene assigned.
- Acetate [cytosol] + H+ [cytosol] -> Acetate [periplasm] + H+ [periplasm]. Acetate transport out via proton symport (periplasm), no gene assigned.
- Adenine [periplasm] + H+ [periplasm] <-> Adenine [cytosol] + H+ [cytosol]. Adenine transport via proton symport (reversible) (periplasm), encoded by ADL03639_1 or ADL04803_1 or ADL04862_1 or ADL06615_1.
- ATP [cytosol] + H2O [cytosol] + D-Alanyl-D-alanine [periplasm] -> ADP [cytosol] + D-Alanyl-D-alanine [cytosol] + H+ [cytosol] + Phosphate [cytosol]. D-alanyl-D-alanine (DalaDala) transport via ABC system (periplasm), no gene assigned.
- ATP [cytosol] + H2O [cytosol] + L-Arabinose [periplasm] -> ADP [cytosol] + L-Arabinose [cytosol] + H+ [cytosol] + Phosphate [cytosol]. L-arabinose transport via ABC system (periplasm) (EC 3.6.3.17), encoded by ADL02722_1 and ADL02723_1 and ADL02724_1.
- L-Arabinose [periplasm] + H+ [periplasm] <-> L-Arabinose [cytosol] + H+ [cytosol]. L-arabinose transport via proton symport (periplasm), no gene assigned.
- ATP [cytosol] + H2O [cytosol] + L-Arginine [periplasm] -> ADP [cytosol] + L-Arginine [cytosol] + H+ [cytosol] + Phosphate [cytosol]. L-arginine transport via ABC system (periplasm) (EC 3.6.3.21), encoded by ADL03116_1 and ADL05622_1.
- Arsenite [cytosol] + Sodium [periplasm] -> Sodium [cytosol] + Arsenite [periplasm]. Arsenite transporter via sodium antiport (periplasm), encoded by ADL05243_1.
- Butyrate (n-C4:0) [periplasm] + H+ [periplasm] <-> Butyrate (n-C4:0) [cytosol] + H+ [cytosol]. Butyrate transport via proton symport, reversible (periplasm), no gene assigned.
- Phosphoenolpyruvate [cytosol] + Cellobiose [extracellular space] -> Pyruvate [cytosol] + 6pgg c [cytosol]. Cellobiose transport via PEPPyr PTS, encoded by (ADL03854_1 and ADL04111_1 and ADL05055_1) or (ADL03071_1 and ADL03109_1 and ADL03854_1 and ADL04111_1 and ADL05055_1) or (ADL03109_1 and ADL03110_1 and ADL03854_1 and ADL04109_1 and ADL05055_1).
- CO2 [periplasm] <-> CO2 [cytosol]. CO2 transporter via diffusion (periplasm), spontaneous (no gene).
- ATP [cytosol] + H2O [cytosol] + Cu2+ [periplasm] -> ADP [cytosol] + Cu2+ [cytosol] + H+ [cytosol] + Phosphate [cytosol]. Copper transport via ABC system (periplasm) (EC 3.6.3.4), encoded by ADL02785_1 and ADL02787_1 and ADL06676_1.
- H+ [periplasm] + D Arabinose [cytosol] -> H+ [cytosol] + D Arabinose [periplasm]. D-arabinose transport via proton antiport (periplasm), encoded by ADL03806_1.
- Ethanol [periplasm] <-> Ethanol [cytosol]. Ethanol reversible transport via diffusion (periplasm), spontaneous (no gene).
- ATP [cytosol] + CoA [cytosol] + H+ [periplasm] + Isobutyrate [periplasm] -> AMP [cytosol] + H+ [cytosol] + Diphosphate [cytosol] + Isobutyryl-CoA [cytosol]. Fatty-acid--CoA ligase (isobutanoate transport via vectoral Co-A coupling), no gene assigned.
- GTP [cytosol] + H2O [cytosol] + Fe2+ [periplasm] -> Fe2+ [cytosol] + GDP [cytosol] + H+ [cytosol] + Phosphate [cytosol]. Iron (II) transport via ABC system (GTP) (periplasm), encoded by ADL04582_1.
- GTP [cytosol] + H2O [cytosol] + Fe3+ [periplasm] -> Fe3+ [cytosol] + GDP [cytosol] + H+ [cytosol] + Phosphate [cytosol]. Iron (III) transport via ABC system (GTP) (periplasm), encoded by ADL04582_1.
- Enterochelin [cytosol] + H+ [periplasm] -> H+ [cytosol] + Enterochelin [periplasm]. Enterochelin transport (secretion), encoded by ADL04042_1 or ADL05208_1.
- Fructoselysine [periplasm] + H+ [periplasm] -> Fructoselysine [cytosol] + H+ [cytosol]. Fructoselysine transport via proton symport (periplasm), encoded by ADL04067_1.
- Phosphoenolpyruvate [cytosol] + D-Fructose [periplasm] -> D-Fructose 6-phosphate [cytosol] + Pyruvate [cytosol]. Fructose transport via PEP:Pyr PTS (f6p generating) (periplasm), encoded by ADL02843_1 and ADL02844_1 and ADL02845_1 and ADL04749_1.
- ATP [cytosol] + H2O [cytosol] + Sn-Glycero-3-phosphoethanolamine [periplasm] -> ADP [cytosol] + Sn-Glycero-3-phosphoethanolamine [cytosol] + H+ [cytosol] + Phosphate [cytosol]. Sn-glycerol-3-phosphoethanolamine transport via ABC system (periplasm), encoded by (ADL02744_1 and ADL02975_1 and ADL03567_1 and ADL05526_1) or (ADL02744_1 and ADL02975_1 and ADL04368_1 and ADL05526_1).
- ATP [cytosol] + H2O [cytosol] + Glycerophosphoglycerol [periplasm] -> ADP [cytosol] + Glycerophosphoglycerol [cytosol] + H+ [cytosol] + Phosphate [cytosol]. Sn-glycerol-3-phosphoglycerol transport via ABC system (periplasm), encoded by (ADL02744_1 and ADL02975_1 and ADL03567_1 and ADL05526_1) or (ADL02744_1 and ADL02975_1 and ADL04368_1 and ADL05526_1).
- ATP [cytosol] + H2O [cytosol] + D-Galactose [periplasm] -> ADP [cytosol] + D-Galactose [cytosol] + H+ [cytosol] + Phosphate [cytosol]. D-galactose transport via ABC system (periplasm) (EC 3.6.3.17), encoded by (ADL02896_1 and ADL03530_1 and ADL04858_1) or (ADL04944_1 and ADL04945_1 and ADL04947_1) or (ADL02896_1 and ADL02897_1 and ADL04855_1 and ADL04858_1) or (ADL02896_1 and ADL04855_1 and ADL04856_1 and ADL04858_1).
- D-Galacturonate [periplasm] + H+ [periplasm] <-> D-Galacturonate [cytosol] + H+ [cytosol]. D-galacturonate transport via proton symport, reversible (periplasm), no gene assigned.
- ATP [cytosol] + H2O [cytosol] + D-Glucose [periplasm] -> ADP [cytosol] + D-Glucose [cytosol] + H+ [cytosol] + Phosphate [cytosol]. D-glucose transport via ABC system (periplasm) (EC 3.6.3.17), encoded by ADL04944_1 and ADL04945_1 and ADL04947_1.
- D-Gluconate [periplasm] + H+ [periplasm] <-> D-Gluconate [cytosol] + H+ [cytosol]. D-gluconate transport via proton symport, reversible (periplasm), encoded by ADL05123_1 or ADL06140_1.
- Phosphoenolpyruvate [cytosol] + D-Glucose [periplasm] -> D-Glucose 6-phosphate [cytosol] + Pyruvate [cytosol]. D-glucose transport via PEP:Pyr PTS (periplasm), encoded by ADL02843_1 and ADL02844_1 and ADL02845_1 and ADL04749_1.
- D-Glucuronate [periplasm] + H+ [periplasm] <-> D-Glucuronate [cytosol] + H+ [cytosol]. D-glucuronate transport via proton symport, reversible (periplasm), no gene assigned.
- ATP [cytosol] + H2O [cytosol] + Glycerol 3-phosphate [periplasm] -> ADP [cytosol] + Glycerol 3-phosphate [cytosol] + H+ [cytosol] + Phosphate [cytosol]. Sn-Glycerol 3-phosphate transport via ABC system (periplasm) (EC 3.6.3.20), encoded by (ADL02744_1 and ADL02975_1 and ADL03567_1 and ADL05526_1) or (ADL02744_1 and ADL02975_1 and ADL04368_1 and ADL05526_1).
- Glycerol [cytosol] <-> Glycerol [periplasm]. Glycerol transport via channel (periplasm), spontaneous (no gene).
- Guanine [periplasm] + H+ [periplasm] -> Guanine [cytosol] + H+ [cytosol]. Guanine transport in via proton symport (periplasm), encoded by ADL03639_1 or ADL04862_1.
- H2O [periplasm] <-> H2O [cytosol]. H2O transport via diffusion (periplasm), spontaneous (no gene).
- H2 [periplasm] <-> H2 [cytosol]. Hydrogen transport diffusion (periplasm), spontaneous (no gene).
- H+ [periplasm] + Hexanoate (n-C6:0) [periplasm] <-> H+ [cytosol] + Hexanoate (n-C6:0) [cytosol]. Hexanoate transport via proton symport, reversible (periplasm), no gene assigned.
- ATP [cytosol] + H2O [cytosol] + L-Histidine [periplasm] -> ADP [cytosol] + H+ [cytosol] + L-Histidine [cytosol] + Phosphate [cytosol]. L-histidine transport via ABC system (periplasm) (EC 3.6.3.21), encoded by ADL03116_1 and ADL05622_1.
- ATP [cytosol] + H2O [cytosol] + Potassium [periplasm] -> ADP [cytosol] + Potassium [cytosol] + Phosphate [cytosol] + H+ [periplasm]. H+/K+ gastric/non-gastric P-ATPase and ABC ATPase (periplasm) (EC 3.6.3.12), encoded by ADL06619_1 and ADL06620_1 and ADL06621_1.
- H+ [periplasm] + Hypoxanthine [periplasm] -> H+ [cytosol] + Hypoxanthine [cytosol]. Hypoxanthine transport in via proton symport (periplasm), encoded by ADL03639_1.
- H+ [periplasm] + L-Idonate [periplasm] <-> H+ [cytosol] + L-Idonate [cytosol]. L-idonate transport via proton symport, reversible (periplasm) (EC 3.6.3), encoded by ADL06140_1.
- H+ [periplasm] + L-Isoleucine [periplasm] <-> H+ [cytosol] + L-Isoleucine [cytosol]. L-isoleucine reversible transport via proton symport (periplasm), no gene assigned.
- ATP [cytosol] + H2O [cytosol] + KDO(2)-lipid IV(A) [cytosol] -> ADP [cytosol] + H+ [cytosol] + Phosphate [cytosol] + KDO(2)-lipid IV(A) [periplasm]. KDO(2)-lipid IV A transport via ABC system (periplasm), encoded by ADL04240_1 or ADL04799_1.
- ATP [cytosol] + H2O [cytosol] + L-Leucine [periplasm] -> ADP [cytosol] + H+ [cytosol] + L-Leucine [cytosol] + Phosphate [cytosol]. L-leucine transport via ABC system (periplasm), encoded by ADL04041_1 and ADL04670_1 and ADL04671_1 and ADL04672_1.
- H+ [periplasm] + Lipoate [periplasm] -> H+ [cytosol] + Lipoate [cytosol]. Lipoate transport via proton symport (periplasm), no gene assigned.
- ATP [cytosol] + H2O [cytosol] + L-Lysine [periplasm] -> ADP [cytosol] + H+ [cytosol] + L-Lysine [cytosol] + Phosphate [cytosol]. L-lysine transport via ABC system (periplasm) (EC 3.6.3.21), encoded by ADL03116_1 and ADL05622_1.
- Methanol [periplasm] <-> Methanol [cytosol]. Methanol reversible transport via diffusion (periplasm), spontaneous (no gene).
- ATP [cytosol] + H2O [cytosol] + L-Methionine Sulfoxide [periplasm] -> ADP [cytosol] + H+ [cytosol] + L-Methionine Sulfoxide [cytosol] + Phosphate [cytosol]. L-methionine S-oxide transport via ABC system (periplasm), no gene assigned.
- ATP [cytosol] + H2O [cytosol] + L-methionine-R-sulfoxide [periplasm] -> ADP [cytosol] + H+ [cytosol] + L-methionine-R-sulfoxide [cytosol] + Phosphate [cytosol]. L-methionine R-oxide transport via ABC system (periplasm), no gene assigned.
- H+ [periplasm] + Nitrate [periplasm] -> H+ [cytosol] + Nitrate [cytosol]. Nitrate transport in via proton symport (periplasm), no gene assigned.
- ATP [cytosol] + H2O [cytosol] + 1,2-ditetradecanoyl-sn-glycerol 3-phosphate [cytosol] -> ADP [cytosol] + H+ [cytosol] + Phosphate [cytosol] + 1,2-ditetradecanoyl-sn-glycerol 3-phosphate [periplasm]. Phosphatidate transport via ABC system (n-C14:0, periplasm), encoded by ADL03455_1 or ADL04240_1 or ADL04799_1.
- ATP [cytosol] + H2O [cytosol] + Phosphatidylethanolamine (didodecanoyl, n-C12:0) [cytosol] -> ADP [cytosol] + H+ [cytosol] + Phosphate [cytosol] + Phosphatidylethanolamine (didodecanoyl, n-C12:0) [periplasm]. Phosphatidylethanolamine transport via ABC system (n-C12:0, periplasm), encoded by ADL03455_1 or ADL04240_1 or ADL04799_1.
- ATP [cytosol] + H2O [cytosol] + Phosphatidylethanolamine (ditetradecanoyl, n-C14:0) [cytosol] -> ADP [cytosol] + H+ [cytosol] + Phosphate [cytosol] + Phosphatidylethanolamine (ditetradecanoyl, n-C14:0) [periplasm]. Phosphatidylethanolamine transport via ABC system (n-C14:0, periplasm), encoded by ADL03455_1 or ADL04240_1 or ADL04799_1.
- ATP [cytosol] + H2O [cytosol] + Phosphatidylethanolamine (ditetradec-7-enoyl, n-C14:1) [cytosol] -> ADP [cytosol] + H+ [cytosol] + Phosphate [cytosol] + Phosphatidylethanolamine (ditetradec-7-enoyl, n-C14:1) [periplasm]. Phosphatidylethanolamine transport via ABC system (n-C14:1, periplasm), encoded by ADL03455_1 or ADL04240_1 or ADL04799_1.
- ATP [cytosol] + H2O [cytosol] + Phosphatidylethanolamine (dihexadecanoyl, n-C16:0) [cytosol] -> ADP [cytosol] + H+ [cytosol] + Phosphate [cytosol] + Phosphatidylethanolamine (dihexadecanoyl, n-C16:0) [periplasm]. Phosphatidylethanolamine transport via ABC system (n-C16:0, periplasm), encoded by ADL03455_1 or ADL04240_1 or ADL04799_1.
- ATP [cytosol] + H2O [cytosol] + Phosphatidylethanolamine (dihexadec-9enoyl, n-C16:1) [cytosol] -> ADP [cytosol] + H+ [cytosol] + Phosphate [cytosol] + Phosphatidylethanolamine (dihexadec-9enoyl, n-C16:1) [periplasm]. Phosphatidylethanolamine transport via ABC system (n-C16:1, periplasm), encoded by ADL03455_1 or ADL04240_1 or ADL04799_1.
- ATP [cytosol] + H2O [cytosol] + Phosphatidylethanolamine (dioctadecanoyl, n-C18:0) [cytosol] -> ADP [cytosol] + H+ [cytosol] + Phosphate [cytosol] + Phosphatidylethanolamine (dioctadecanoyl, n-C18:0) [periplasm]. Phosphatidylethanolamine transport via ABC system (n-C18:0, periplasm), encoded by ADL03455_1 or ADL04240_1 or ADL04799_1.
- ATP [cytosol] + H2O [cytosol] + Phosphatidylethanolamine (dioctadec-11-enoyl, n-C18:1) [cytosol] -> ADP [cytosol] + H+ [cytosol] + Phosphate [cytosol] + Phosphatidylethanolamine (dioctadec-11-enoyl, n-C18:1) [periplasm]. Phosphatidylethanolamine transport via ABC system (n-C18:1, periplasm), encoded by ADL03455_1 or ADL04240_1 or ADL04799_1.
- ATP [cytosol] + H2O [cytosol] + Phosphatidylglycerol (didodecanoyl, n-C12:0) [cytosol] -> ADP [cytosol] + H+ [cytosol] + Phosphate [cytosol] + Phosphatidylglycerol (didodecanoyl, n-C12:0) [periplasm]. Phosphatidylglycerol transport via ABC system (n-C12:0, periplasm), encoded by ADL03455_1 or ADL04240_1 or ADL04799_1.
- ATP [cytosol] + H2O [cytosol] + Phosphatidylglycerol (ditetradecanoyl, n-C14:0) [cytosol] -> ADP [cytosol] + H+ [cytosol] + Phosphate [cytosol] + Phosphatidylglycerol (ditetradecanoyl, n-C14:0) [periplasm]. Phosphatidylglycerol transport via ABC system (n-C14:0, periplasm), encoded by ADL03455_1 or ADL04240_1 or ADL04799_1.
- ATP [cytosol] + H2O [cytosol] + Phosphatidylglycerol (ditetradec-7-enoyl, n-C14:1) [cytosol] -> ADP [cytosol] + H+ [cytosol] + Phosphate [cytosol] + Phosphatidylglycerol (ditetradec-7-enoyl, n-C14:1) [periplasm]. Phosphatidylglycerol transport via ABC system (n-C14:1, periplasm), encoded by ADL03455_1 or ADL04240_1 or ADL04799_1.
- ATP [cytosol] + H2O [cytosol] + Phosphatidylglycerol (dihexadecanoyl, n-C16:0) [cytosol] -> ADP [cytosol] + H+ [cytosol] + Phosphate [cytosol] + Phosphatidylglycerol (dihexadecanoyl, n-C16:0) [periplasm]. Phosphatidylglycerol transport via ABC system (n-C16:0, periplasm), encoded by ADL03455_1 or ADL04240_1 or ADL04799_1.
- ATP [cytosol] + H2O [cytosol] + Phosphatidylglycerol (dihexadec-9-enoyl, n-C16:1) [cytosol] -> ADP [cytosol] + H+ [cytosol] + Phosphate [cytosol] + Phosphatidylglycerol (dihexadec-9-enoyl, n-C16:1) [periplasm]. Phosphatidylglycerol transport via ABC system (n-C16:1, periplasm), encoded by ADL03455_1 or ADL04240_1 or ADL04799_1.
- ATP [cytosol] + H2O [cytosol] + Phosphatidylglycerol (dioctadecanoyl, n-C18:0) [cytosol] -> ADP [cytosol] + H+ [cytosol] + Phosphate [cytosol] + Phosphatidylglycerol (dioctadecanoyl, n-C18:0) [periplasm]. Phosphatidylglycerol transport via ABC system (n-C18:0, periplasm), encoded by ADL03455_1 or ADL04240_1 or ADL04799_1.
- ATP [cytosol] + H2O [cytosol] + Phosphatidylglycerol (dioctadec-11-enoyl, n-C18:1) [cytosol] -> ADP [cytosol] + H+ [cytosol] + Phosphate [cytosol] + Phosphatidylglycerol (dioctadec-11-enoyl, n-C18:1) [periplasm]. Phosphatidylglycerol transport via ABC system (n-C18:1, periplasm), encoded by ADL03455_1 or ADL04240_1 or ADL04799_1.
- ATP [cytosol] + H2O [cytosol] + Phosphatidylglycerophosphate (didodecanoyl, n-C12:0) [cytosol] -> ADP [cytosol] + H+ [cytosol] + Phosphate [cytosol] + Phosphatidylglycerophosphate (didodecanoyl, n-C12:0) [periplasm]. Phosphatidylglycerophosphate transport via ABC system (n-C12:0, periplasm), encoded by ADL03455_1 or ADL04240_1 or ADL04799_1.
- ATP [cytosol] + H2O [cytosol] + Phosphatidylglycerophosphate (ditetradecanoyl, n-C14:0) [cytosol] -> ADP [cytosol] + H+ [cytosol] + Phosphate [cytosol] + Phosphatidylglycerophosphate (ditetradecanoyl, n-C14:0) [periplasm]. Phosphatidylglycerophosphate transport via ABC system (n-C14:0, periplasm), encoded by ADL03455_1 or ADL04240_1 or ADL04799_1.
- ATP [cytosol] + H2O [cytosol] + Phosphatidylglycerophosphate (ditetradec-7-enoyl, n-C14:1) [cytosol] -> ADP [cytosol] + H+ [cytosol] + Phosphate [cytosol] + Phosphatidylglycerophosphate (ditetradec-7-enoyl, n-C14:1) [periplasm]. Phosphatidylglycerophosphate transport via ABC system (n-C14:1, periplasm), encoded by ADL03455_1 or ADL04240_1 or ADL04799_1.
- ATP [cytosol] + H2O [cytosol] + Phosphatidylglycerophosphate (dihexadecanoyl, n-C16:0) [cytosol] -> ADP [cytosol] + H+ [cytosol] + Phosphate [cytosol] + Phosphatidylglycerophosphate (dihexadecanoyl, n-C16:0) [periplasm]. Phosphatidylglycerophosphate transport via ABC system (n-C16:0, periplasm), encoded by ADL03455_1 or ADL04240_1 or ADL04799_1.
- ATP [cytosol] + H2O [cytosol] + Phosphatidylglycerophosphate (dihexadec-9-enoyl, n-C16:1) [cytosol] -> ADP [cytosol] + H+ [cytosol] + Phosphate [cytosol] + Phosphatidylglycerophosphate (dihexadec-9-enoyl, n-C16:1) [periplasm]. Phosphatidylglycerophosphate transport via ABC system (n-C16:1, periplasm), encoded by ADL03455_1 or ADL04240_1 or ADL04799_1.
- ATP [cytosol] + H2O [cytosol] + Phosphatidylglycerophosphate (dioctadecanoyl, n-C18:0) [cytosol] -> ADP [cytosol] + H+ [cytosol] + Phosphate [cytosol] + Phosphatidylglycerophosphate (dioctadecanoyl, n-C18:0) [periplasm]. Phosphatidylglycerophosphate transport via ABC system (n-C18:0, periplasm), encoded by ADL03455_1 or ADL04240_1 or ADL04799_1.
- ATP [cytosol] + H2O [cytosol] + Phosphatidylglycerophosphate (dioctadec-11-enoyl, n-C18:1) [cytosol] -> ADP [cytosol] + H+ [cytosol] + Phosphate [cytosol] + Phosphatidylglycerophosphate (dioctadec-11-enoyl, n-C18:1) [periplasm]. Phosphatidylglycerophosphate transport via ABC system (n-C18:1, periplasm), encoded by ADL03455_1 or ADL04240_1 or ADL04799_1.
- ATP [cytosol] + H2O [cytosol] + Protoheme [cytosol] -> ADP [cytosol] + H+ [cytosol] + Phosphate [cytosol] + Protoheme [periplasm]. Protoheme transport via ABC system (periplasm) (EC 3.6.3.41), encoded by ADL03229_1 and ADL03230_1 and ADL03231_1.
- H2O [cytosol] + Diphosphate [cytosol] -> 2 Phosphate [cytosol] + H+ [periplasm]. Inorganic diphosphatase (one proton translocation) (periplasm) (EC 3.6.1.1), encoded by ADL04484_1.
- Sodium [periplasm] + Propionate (n-C3:0) [periplasm] -> Sodium [cytosol] + Propionate (n-C3:0) [cytosol]. Na+/Propionate symporter (periplasm), encoded by ADL06724_1.
- Sodium [periplasm] + L-Proline [periplasm] -> Sodium [cytosol] + L-Proline [cytosol]. Na+/Proline-L symporter (periplasm), encoded by ADL06724_1.
- H+ [periplasm] + Psicoselysine [periplasm] -> H+ [cytosol] + Psicoselysine [cytosol]. Psicoselysine transport via proton symport (periplasm), encoded by ADL04067_1.
- ATP [cytosol] + H2O [cytosol] + Putrescine [periplasm] -> ADP [cytosol] + H+ [cytosol] + Phosphate [cytosol] + Putrescine [cytosol]. Putrescine transport via ABC system (periplasm) (EC 3.6.3.31), encoded by ADL05577_1 or (ADL05101_1 and ADL05579_1 and ADL06412_1 and ADL06413_1).
- ATP [cytosol] + H2O [cytosol] + D-Ribose [periplasm] -> ADP [cytosol] + H+ [cytosol] + Phosphate [cytosol] + D-Ribose [cytosol]. D-ribose transport via ABC system (periplasm) (EC 3.6.3.17), encoded by ADL04396_1 or (ADL02896_1 and ADL03530_1 and ADL04858_1) or (ADL02896_1 and ADL04856_1 and ADL04858_1) or (ADL03807_1 and ADL04041_1 and ADL04274_1) or (ADL02896_1 and ADL02897_1 and ADL04855_1 and ADL04858_1) or (ADL02896_1 and ADL04855_1 and ADL04856_1 and ADL04858_1) or (ADL04480_1 and ADL04483_1 and ADL05562_1 and ADL05563_1).
- Phosphoenolpyruvate [cytosol] + Salicin [periplasm] -> Pyruvate [cytosol] + Salicin 6-phosphate [cytosol]. Salicin transport via PEPPyr  periplasm, encoded by ADL03109_1 and ADL03110_1 and ADL05878_1.
- H+ [periplasm] + Thymidine [periplasm] <-> H+ [cytosol] + Thymidine [cytosol]. Thymidine transport in via proton symport (periplasm), no gene assigned.
- H+ [periplasm] + Uracil [periplasm] -> H+ [cytosol] + Uracil [cytosol]. Uracil transport in via proton symport (periplasm), encoded by ADL02684_1.
- H+ [periplasm] + L-Valine [periplasm] <-> H+ [cytosol] + L-Valine [cytosol]. L-valine reversible transport via proton symport (periplasm), no gene assigned.
- H+ [periplasm] + Xanthine [periplasm] -> H+ [cytosol] + Xanthine [cytosol]. Xanthine transport in via proton symport (periplasm), encoded by ADL03646_1 or ADL04862_1.
- ATP [cytosol] + H2O [cytosol] + D-Xylose [periplasm] -> ADP [cytosol] + H+ [cytosol] + Phosphate [cytosol] + D-Xylose [cytosol]. D-xylose transport via ABC system (periplasm), encoded by ADL06326_1 and ADL06327_1 and ADL06333_1.
- H+ [periplasm] + L-Xylulose [periplasm] -> H+ [cytosol] + L-Xylulose [cytosol]. L-xylulose transport in via proton symport (periplasm), no gene assigned.
- H+ [periplasm] + Arsenate [periplasm] <-> Arsenate [cytosol] + H+ [cytosol]. Arsenate reversible transport via symport (periplasm), no gene assigned.
- Arsenate [cytosol] + Sodium [periplasm] -> Sodium [cytosol] + Arsenate [periplasm]. Arsenate transporter via sodium antiport (periplasm), encoded by ADL05243_1.
- ATP [cytosol] + H2O [cytosol] + L-Cysteine [periplasm] -> ADP [cytosol] + L-Cysteine [cytosol] + H+ [cytosol] + Phosphate [cytosol]. L-cysteine uptake via ABC system (periplasm) (EC 3.6.3.21), encoded by ADL03116_1 and ADL03118_1 and ADL06640_1.
- L-Cysteine [cytosol] -> L-Cysteine [periplasm]. L-cysteine export via facilitated transport, encoded by ADL05014_1.
- ATP [cytosol] + H2O [cytosol] + Spermidine [periplasm] -> ADP [cytosol] + H+ [cytosol] + Phosphate [cytosol] + Spermidine [cytosol]. Spermidine transport via ABC system (periplasm) (EC 3.6.3.31), encoded by ADL05101_1 and ADL05579_1 and ADL06412_1 and ADL06413_1.
- Spermidine [cytosol] + H+ [periplasm] -> H+ [cytosol] + Spermidine [periplasm]. Spermidine transport out via proton antiport (periplasm), no gene assigned.